# Sulfur relay system - Streptococcus pneumoniae Hungary19A 6 (serotype 19A)
KEGG pathway spv04122
Organism: Streptococcus pneumoniae Hungary19A 6 (serotype 19A) (Prokaryotes > Bacteria > Bacilli > Streptococcus)
Projected from a reference pathway through KEGG orthologs, so not all of it need apply to this organism.
Class: Genetic Information Processing > Folding, sorting and degradation

[Interactions and regulation (reference wiring, genes placed by orthology)]
- SPH_0985 [iscS]/SPH_1185 [iscS] activates thiI.

[Genes]
- SPH_0985: cysteine desulfurase [K04487; EC 2.8.1.7]
- SPH_1185: putative Probable cysteine desulfurase (NifS protein homolog) [K04487; EC 2.8.1.7]
- trmU (SPH_0234): tRNA (5-methylaminomethyl-2-thiouridylate)-methyltransferase [K00566; EC 2.8.1.13]
- thiI (SPH_0986): thiamine biosynthesis/tRNA modification protein ThiI [K03151; EC 2.8.1.4]
